A KEGG organism pathway
Organism: Thalassospira sp. A40-3 (Prokaryotes > Bacteria > Alphaproteobacteria > Thalassospira)
The steps and any description are KEGG's general ones. This genome's genes are matched to them by orthology.
Only part of this genome's gene assignments is listed here.

Reaction sequence 1 (genes listed for only part of it)
1) Malonyl-[acyl-carrier protein] => Malonyl-[acp] methyl ester. Reaction R09543.
2) Malonyl-[acp] methyl ester => 3-Ketoglutaryl-[acp] methyl ester. Malonyl-[acp] methyl ester + Malonyl-[acyl-carrier protein] <=> 3-Ketoglutaryl-[acp] methyl ester + CO2 + Acyl-carrier protein (R10115, EC 2.3.1.179, 2.3.1.41). Catalysed by 3-oxoacyl-[acyl-carrier-protein] synthase I: IT893_08720; 3-oxoacyl-[acyl-carrier-protein] synthase II: fabF (IT893_06055), IT893_08705.
3) 3-Ketoglutaryl-[acp] methyl ester => 3-Hydroxyglutaryl-[acp] methyl ester. 3-Ketoglutaryl-[acp] methyl ester + NADPH + H+ <=> 3-Hydroxyglutaryl-[acp] methyl ester + NADP+ (R10116, EC 1.1.1.100). Catalysed by 3-oxoacyl-[acyl-carrier protein] reductase: fabG (IT893_01715), IT893_05535, fabG (IT893_06045), fabG (IT893_08710), IT893_19365, IT893_19395.
4) 3-Hydroxyglutaryl-[acp] methyl ester => Enoylglutaryl-[acp] methyl ester. 3-Hydroxyglutaryl-[acp] methyl ester <=> Enoylglutaryl-[acp] methyl ester + H2O (R10117, EC 4.2.1.59). Catalysed by 3-hydroxyacyl-[acyl-carrier-protein] dehydratase: fabZ (IT893_07935).
5) Enoylglutaryl-[acp] methyl ester => Glutaryl-[acp] methyl ester. Enoylglutaryl-[acp] methyl ester + NADPH + H+ <=> Glutaryl-[acp] methyl ester + NADP+ (R10118, EC 1.3.1.10). Catalysed by enoyl-[acyl-carrier protein] reductase I: fabI (IT893_11605), fabI (IT893_18085).
6) Glutaryl-[acp] methyl ester => 3-Ketopimeloyl-[acp] methyl ester. Glutaryl-[acp] methyl ester + Malonyl-[acyl-carrier protein] <=> 3-Ketopimeloyl-[acp] methyl ester + CO2 + Acyl-carrier protein (R10119, EC 2.3.1.179, 2.3.1.41). Catalysed by 3-oxoacyl-[acyl-carrier-protein] synthase I: IT893_08720; 3-oxoacyl-[acyl-carrier-protein] synthase II: fabF, IT893_08705.
7) 3-Ketopimeloyl-[acp] methyl ester => 3-Hydroxypimeloyl-[acp] methyl ester. 3-Ketopimeloyl-[acp] methyl ester + NADPH + H+ <=> 3-Hydroxypimeloyl-[acp] methyl ester + NADP+ (R10120, EC 1.1.1.100). Catalysed by 3-oxoacyl-[acyl-carrier protein] reductase: fabG, IT893_05535, IT893_19365, IT893_19395.
8) 3-Hydroxypimeloyl-[acp] methyl ester => Enoylpimeloyl-[acp] methyl ester. 3-Hydroxypimeloyl-[acp] methyl ester <=> Enoylpimeloyl-[acp] methyl ester + H2O (R10121, EC 4.2.1.59). Catalysed by 3-hydroxyacyl-[acyl-carrier-protein] dehydratase: fabZ.
9) Enoylpimeloyl-[acp] methyl ester => Pimeloyl-[acyl-carrier protein] methyl ester. Enoylpimeloyl-[acp] methyl ester + NADPH + H+ <=> Pimeloyl-[acyl-carrier protein] methyl ester + NADP+ (R10122, EC 1.3.1.10). Catalysed by enoyl-[acyl-carrier protein] reductase I: fabI.
10) Pimeloyl-[acyl-carrier protein] methyl ester => Pimeloyl-[acyl-carrier protein]. Reaction R09725.

Further reactions
- Biotin => Biotinyl-5'-AMP. ATP + Biotin <=> Diphosphate + Biotinyl-5'-AMP (R01074, EC 6.3.4.15). Catalysed by BirA family transcriptional regulator, biotin operon repressor / biotin---[acetyl-CoA-carboxylase] ligase: IT893_07830.
- Biotinyl-5'-AMP => Holo-[carboxylase]. Biotinyl-5'-AMP + Apo-[carboxylase] <=> AMP + Holo-[carboxylase] (R05145, EC 6.3.4.15). Catalysed by BirA family transcriptional regulator, biotin operon repressor / biotin---[acetyl-CoA-carboxylase] ligase: IT893_07830.

This pathway is Biotin metabolism - Thalassospira sp. A40-3.
KEGG pathway thai00780
Class: Metabolism > Metabolism of cofactors and vitamins
